De Novo Triacylglycerol Biosynthesis TG(14:1(9Z)/14:1(9Z)/20:4(5Z,8Z,11Z,14Z)) (SMP0020789, PW021664)

Organism: Homo sapiens
Category: Metabolic

Summary:
A triglyceride (TG, triacylglycerol, TAG, or triacylglyceride) is an ester derived from glycerol and three fatty acids. Triglycerides are the main constituents of body fat in humans and other animals, as well as vegetable fat. They are also present in the blood to enable the bidirectional transference of adipose fat and blood glucose from the liver, and are a major component of human skin oils. (Wikipedia) De novo biosynthesis of triglycerides is also known as the phosphatidic acid pathway, and it is mainly associated with the liver and adipose tissue. All membrane-localized enzymes are coloured dark green in the image. First, dihydroxyacetone phosphate (or glycerone phosphate) from glycolysis is used by the cytosolic enzyme glycerol-3-phosphate dehydrogenase [NAD(+)] to synthesize sn-glycerol 3-phosphate. Second, the mitochondrial outer membrane enzyme glycerol-3-phosphate acyltransferase esterifies an acyl-group to the sn-1 position of sn-glycerol 3-phosphate to form 1-acyl-sn-glycerol 3-phosphate (lysophosphatidic acid or LPA). The next three steps are localized to the endoplasmic reticulum membrane. The enzyme 1-acyl-sn-glycerol-3-phosphate acyltransferase converts LPA into phosphatidic acid (1,2-diacyl-sn-glycerol 3-phosphate) by esterifying an acyl-group to the sn-2 position of the glycerol backbone. Next, magnesium-dependent phosphatidate phosphatase catalyzes the conversion of phosphatidic acid into diacylglycerol. Last, the enzyme diacylglycerol O-acyltransferase synthesizes triacylglycerol from diacylglycerol and a fatty acyl-CoA.

Proteins:
Glycerol-3-phosphate acyltransferase 1, mitochondrial (GPAM, Q9HCL2); Glycerol-3-phosphate dehydrogenase [NAD(+)], cytoplasmic (GPD1, P21695); 1-acyl-sn-glycerol-3-phosphate acyltransferase alpha (AGPAT1, Q99943); Diacylglycerol O-acyltransferase 1 (DGAT1, O75907); Phosphatidate phosphatase LPIN1 (LPIN1, Q14693)

Metabolites:
Arachidonyl-CoA; Coenzyme A; DG(14:1(9Z)/14:1(9Z)/0:0); Dihydroxyacetone phosphate; Glycerol 3-phosphate; Hydrogen Ion; LPA(14:1(9Z)/0:0); Myristoleoyl-CoA; NAD; NADH; PA(14:1(9Z)/14:1(9Z)); Phosphate; TG(14:1(9Z)/14:1(9Z)/20:4(5Z,8Z,11Z,14Z)); Water

Reactions:
1. NADH + Dihydroxyacetone phosphate + Hydrogen Ion => NAD + Glycerol 3-phosphate; catalysed by Glycerol-3-phosphate dehydrogenase [NAD(+)], cytoplasmic (GPD1)
2. Myristoleoyl-CoA + Glycerol 3-phosphate => Coenzyme A + LPA(14:1(9Z)/0:0); catalysed by Glycerol-3-phosphate acyltransferase 1, mitochondrial (GPAM)
3. Myristoleoyl-CoA + LPA(14:1(9Z)/0:0) => Coenzyme A + PA(14:1(9Z)/14:1(9Z)); catalysed by 1-acyl-sn-glycerol-3-phosphate acyltransferase alpha (AGPAT1)
4. Water + PA(14:1(9Z)/14:1(9Z)) => DG(14:1(9Z)/14:1(9Z)/0:0) + Phosphate; catalysed by Phosphatidate phosphatase LPIN1 (LPIN1)
5. Arachidonyl-CoA + DG(14:1(9Z)/14:1(9Z)/0:0) => TG(14:1(9Z)/14:1(9Z)/20:4(5Z,8Z,11Z,14Z)) + Coenzyme A; catalysed by Diacylglycerol O-acyltransferase 1 (DGAT1)

Linked pathways:
Glycolysis via Dihydroxyacetone phosphate

References:
PMID 18238778, PMID 21873652, PMID 16214399, PMID 8944226, PMID 24549054, PMID 7772607, PMID 14702039, PMID 17974005